AGORA2 Escherichia coli O104 H4 str Ec11 9450: Pyruvate metabolism
Organism: Escherichia coli O104 H4 str Ec11 9450
35 reactions and 71 genes.

1. L-Citramalyl-CoA hydro-lyase (3SCITMCOAHL)
   (3S)-citramalyl-CoA(5-) <-> Water + itaconyl-CoA(5-)  (cytosol)
   Genes: MO3_RS11140

2. aldehyde dehydrogenase (aminoacetaldehyde, nad[c]) (AACGLYDH), EC 1.2.1.3
   Aminoacetaldehyde + Water + Nicotinamide adenine dinucleotide <-> Glycine + 2 proton + Nicotinamide adenine dinucleotide - reduced  (cytosol)
   Genes: WP_001075711.1 or WP_000153502.1 or WP_000183978.1 or WP_000115944.1
   MetaNetX MNXR27865

3. (R)-Acetoin racemase (ACTNR)
   (R)-Acetoin <-> (S)-Acetoin  (cytosol)
   Genes: WP_000816280.1 or MO3_RS13115

4. 2-Oxogluterate synthase (AKGS), EC 1.2.4.2, 1.8.1.4, 2.3.1.61
   Carbon dioxide + Nicotinamide adenine dinucleotide - reduced + Succinyl-CoA -> 2-Oxoglutarate + Coenzyme A + Nicotinamide adenine dinucleotide  (cytosol)
   Genes: MO3_RS04075 or MO3_RS04070
   MetaNetX MNXR595

5. alcohol dehydrogenase (glycerol) (ALCD19), EC 1.1.1.1
   D-Glyceraldehyde + proton + Nicotinamide adenine dinucleotide - reduced <-> Glycerol + Nicotinamide adenine dinucleotide  (cytosol)
   Genes: (WP_000061766.1 or WP_001386983.1 or MO3_RS23530 or MO3_RS05850 or MO3_RS10225 or WP_000737352.1 or MO3_RS08095 or MO3_RS00665 or MO3_RS28345 or MO3_RS11925) or WP_001058807.1
   MetaNetX MNXR68334

6. Alcohol Dehydrogenase (L-Lactaldehyde) (ALCD22_L), EC 1.1.1.21, 1.1.1.6
   (S)-lactaldehyde + Nicotinamide adenine dinucleotide -> proton + methylglyoxal + Nicotinamide adenine dinucleotide - reduced  (cytosol)
   Genes: WP_001058807.1
   KEGG R10715; MetaNetX MNXR95715

7. Lactoylglutathione Lyase (LGTHL), EC 4.4.1.5
   Reduced glutathione + methylglyoxal -> (R)-S-lactoylglutathionate(1-)  (cytosol)
   Genes: WP_001237796.1 or MO3_RS22465
   Rhea 19072; KEGG R02530; MetaNetX MNXR100355

8. Hydroxyacylglutathione Hydrolase (GLYOX), EC 3.1.2.6
   Water + (R)-S-lactoylglutathionate(1-) -> Reduced glutathione + proton + D-lactate  (cytosol)
   Genes: MO3_RS06430 or WP_001052751.1
   Rhea 25248; KEGG R01736; MetaNetX MNXR100353

9. D-Lactate dehydrogenase irreversible (D_LACD), EC 1.1.2.4, 1.1.2.5
   2 Ferricytochrome c + D-lactate -> 2 Ferrocytochrome C + 2 proton + Pyruvate  (cytosol)
   Genes: MO3_RS19405 or WP_000097390.1 or MO3_RS23970
   MetaNetX MNXR68632

10. 2-aceto-2-hydroxybutanoate synthase (ACHBS), EC 2.2.1.6
   2-Oxobutanoate + proton + Pyruvate -> (S)-2-Aceto-2-hydroxybutanoate + Carbon dioxide  (cytosol)
   Genes: WP_001387298.1 or WP_000168480.1
   MetaNetX MNXR76182

11. 4-hydroxy-2-oxohexanoate pyruvate-lyase (propanal-forming) (HOHPL)
   Propanal + Pyruvate <-> 4-Hydroxy-2-oxohexanoate  (cytosol)
   Genes: WP_001013499.1 or MO3_RS05720

12. D-Lactate Dehydrogenase (LDH_D), EC 1.1.1.28
   D-lactate + Nicotinamide adenine dinucleotide <-> proton + Nicotinamide adenine dinucleotide - reduced + Pyruvate  (cytosol)
   Genes: (WP_000097390.1 or MO3_RS23970 or MO3_RS19405) or (MO3_RS23970 or WP_000097390.1 or MO3_RS19405)
   Rhea 16372; KEGG R00704; MetaNetX MNXR101037

13. pyruvate formate lyase (PFL), EC 2.3.1.54
   Coenzyme A + Pyruvate -> Acetyl-CoA + Formate  (cytosol)
   Genes: (MO3_RS14340 or MO3_RS09860 or MO3_RS03330) or (MO3_RS03325 or MO3_RS02935 or MO3_RS09855)
   MetaNetX MNXR4175

14. acetaldehyde dehydrogenase (acetylating) (ACALD), EC 1.2.1.10
   Acetaldehyde + Coenzyme A + Nicotinamide adenine dinucleotide <-> Acetyl-CoA + proton + Nicotinamide adenine dinucleotide - reduced  (cytosol)
   Genes: MO3_RS00665 or MO3_RS17920 or WP_000044314.1
   MetaNetX MNXR353

15. Acetyl-CoA:carbon-dioxide ligase (ADP-forming) (ACCOACL), EC 6.4.1.2
   Acetyl-CoA + Carboxybiotin-carboxyl-carrier protein -> Holocarboxylase (biotin covalent bound to Lys residue of apoC) + Malonyl-CoA  (cytosol)
   Genes: MO3_RS18565 and MO3_RS06560
   MetaNetX MNXR48676

16. Pyruvate-flavodoxin oxidoreductase (EC 1.2.7.-) (POR4), EC 1.2.7.1
   Acetyl-CoA + Carbon dioxide + Reduced ferredoxin <-> Coenzyme A + Oxidized ferredoxin + proton + Pyruvate  (cytosol)
   Genes: MO3_RS23985
   MetaNetX MNXR84837

17. pyruvate oxidase (POX), EC 1.2.2.2
   Water + Pyruvate + Ubiquinone-8 -> Acetate + Carbon dioxide + Ubiquinol-8  (cytosol)
   Genes: MO3_RS03090
   MetaNetX MNXR55841

18. acetate kinase (ACKr), EC 2.7.2.1
   Acetate + ATP <-> Acetyl phosphate + ADP  (cytosol)
   Genes: (WP_000095707.1 or MO3_RS18665 or MO3_RS14335) or MO3_RS14335
   MetaNetX MNXR390

19. acylphosphatase (2) (ACYP_2), EC 3.6.1.7
   Acetyl phosphate + Water -> Acetate + proton + hydrogenphosphate  (cytosol)
   Genes: MO3_RS02600
   MetaNetX MNXR461

20. Pyrophosphate:acetate phosphotransferase (PPIACPT)
   Acetate + Diphosphate -> Acetyl phosphate + hydrogenphosphate  (cytosol)
   Genes: WP_000855388.1 or MO3_RS04920 or WP_000661649.1 or MO3_RS05885
   MetaNetX MNXR8294

21. phosphotransacetylase (PTAr), EC 2.3.1.8
   Acetyl-CoA + hydrogenphosphate <-> Acetyl phosphate + Coenzyme A  (cytosol)
   Genes: MO3_RS18660 or WP_000086722.1
   MetaNetX MNXR4502

22. pyruvate oxidase (PYROX), EC 1.2.3.3
   proton + O2 + hydrogenphosphate + Pyruvate -> Acetyl phosphate + Carbon dioxide + Hydrogen peroxide  (cytosol)
   Genes: WP_000815352.1
   MetaNetX MNXR4372

23. Formate-hydrogen lyase (FHL), EC 1.2.1.2, 1.12.1.2
   Formate + proton -> Carbon dioxide + Hydrogen  (cytosol)
   MetaNetX MNXR68996

24. D-lactate dehydrogenase (LDH_D2), EC 1.1.2.4
   D-lactate + Ubiquinone-8 -> Pyruvate + Ubiquinol-8  (cytosol)
   Genes: MO3_RS19405 or WP_000097390.1 or MO3_RS23970
   MetaNetX MNXR69308

25. Lactaldehyde Dehydrogenase (LCADi), EC 1.2.1.22
   Water + (S)-lactaldehyde + Nicotinamide adenine dinucleotide -> 2 proton + L-lactate + Nicotinamide adenine dinucleotide - reduced  (cytosol)
   Genes: MO3_RS11930 or MO3_RS23820
   Rhea 14280; KEGG R01446; MetaNetX MNXR101018

26. S lactate acetaldehyde lyase formate forming (LACL)
   L-lactate -> Acetaldehyde + Formate  (cytosol)
   Genes: MO3_RS07530

27. L-Lactate dehydrogenase, irreversible (L_LACD)
   2 Ferricytochrome c + L-lactate -> 2 Ferrocytochrome C + 2 proton + Pyruvate  (cytosol)
   Genes: MO3_RS11825

28. L-Lactate dehydrogenase (ubiquinone) (L_LACD2), EC 1.1.2.3
   L-lactate + Ubiquinone-8 -> Pyruvate + Ubiquinol-8  (cytosol)
   Genes: MO3_RS11825
   MetaNetX MNXR55668

29. L-Lactate dehydrogenase (menaquinone) (L_LACD3), EC 1.1.2.3
   L-lactate + Menaquinone 8 -> Menaquinol 8 + Pyruvate  (cytosol)
   Genes: MO3_RS11825
   MetaNetX MNXR69304

30. Lactaldehyde reductase (glycolaldehyde) (LCAR2)
   glycolaldehyde + proton + Nicotinamide adenine dinucleotide - reduced <-> 1,2-Ethanediol + Nicotinamide adenine dinucleotide  (cytosol)
   Genes: MO3_RS16290 or WP_000013588.1
   MetaNetX MNXR14888

31. Malic Enzyme (NADP) (ME2), EC 1.1.1.40
   L-malate + Nicotinamide adenine dinucleotide phosphate -> Carbon dioxide + Nicotinamide adenine dinucleotide phosphate - reduced + Pyruvate  (cytosol)
   Genes: MO3_RS17880 or WP_000342642.1
   Rhea 18256; KEGG R00216; MetaNetX MNXR101443

32. Dihydroxyacetone phosphotransferase (DHAPT), EC 2.7.1.121
   glycerone + Phosphoenolpyruvate -> Dihydroxyacetone phosphate + Pyruvate  (cytosol)
   Genes: MO3_RS00870 or MO3_RS00870 or MO3_RS00870 or MO3_RS00865 or MO3_RS00870 or MO3_RS00860
   MetaNetX MNXR1539

33. Methylglyoxal Synthase (MGSA), EC 4.2.3.3
   Dihydroxyacetone phosphate -> methylglyoxal + hydrogenphosphate  (cytosol)
   Genes: MO3_RS02625 or WP_001386685.1
   Rhea 17940; KEGG R01016; MetaNetX MNXR101551

34. phosphoenolpyruvate carboxylase (PPC), EC 4.1.1.31
   Carbon dioxide + Water + Phosphoenolpyruvate -> proton + Oxaloacetate + hydrogenphosphate  (cytosol)
   Genes: MO3_RS09835 or WP_001005579.1

35. Pyrophosphate:oxaloacetate carboxy-lyase (transphosphorylating) (PPIOAACL)
   Oxaloacetate + Diphosphate -> Carbon dioxide + Phosphoenolpyruvate + hydrogenphosphate  (cytosol)
   Genes: MO3_RS15680 or WP_000122080.1
   MetaNetX MNXR6073

Genes: MO3_RS11140, WP_001075711.1, WP_000153502.1, WP_000183978.1, WP_000115944.1, MO3_RS00665, MO3_RS17920, WP_000044314.1, MO3_RS18565, MO3_RS06560, WP_001387298.1, WP_000168480.1, WP_000095707.1, MO3_RS18665, MO3_RS14335, WP_000816280.1, MO3_RS13115, MO3_RS02600, MO3_RS04075, MO3_RS04070, WP_000061766.1, WP_001386983.1, MO3_RS23530, MO3_RS05850, MO3_RS10225, WP_000737352.1, MO3_RS08095, MO3_RS28345, MO3_RS11925, WP_001058807.1, MO3_RS00870, MO3_RS00865, MO3_RS00860, MO3_RS19405, WP_000097390.1, MO3_RS23970, MO3_RS06430, WP_001052751.1, WP_001013499.1, MO3_RS05720, MO3_RS07530, MO3_RS11930, MO3_RS23820, MO3_RS16290, WP_000013588.1, WP_001237796.1, MO3_RS22465, MO3_RS11825, MO3_RS17880, WP_000342642.1, MO3_RS02625, WP_001386685.1, MO3_RS14340, MO3_RS09860, MO3_RS03330, MO3_RS03325, MO3_RS02935, MO3_RS09855, MO3_RS23985, MO3_RS03090, MO3_RS09835, WP_001005579.1, WP_000855388.1, MO3_RS04920, WP_000661649.1, MO3_RS05885, MO3_RS15680, WP_000122080.1, MO3_RS18660, WP_000086722.1, WP_000815352.1